Biosynthesis of siderophore group nonribosomal peptides in Lactobacillus reuteri (strain JCM 1112)
Subsystem of Path2Models BMID000000141335, a genome-scale metabolic model of Lactobacillus reuteri (strain JCM 1112). It holds 3 reactions and 1 gene.
The model assigns no subsystems; reactions are grouped by the KEGG pathway of their KEGG reaction, so a group may be only a fragment of its pathway. Arrows are two-way because the pipeline did not curate directions.

- H(+) + NADH(2-) + 2,3-dihydroxybenzoate <-> 2,3-dihydroxy-2,3-dihydrobenzoate + NAD(+) in the intracellular. 2,3-dihydro-2,3-dihydroxybenzoate:NAD+ oxidoreductase (EC 1.3.1.28), no gene assigned.
- H2O + isochorismate(2-) <-> 2,3-dihydroxy-2,3-dihydrobenzoate + pyruvate in the intracellular. Isochorismate pyruvate-hydrolase (EC 3.3.2.1), encoded by MetaCyc_GHNR_1417_MONOMER.
- chorismate(2-) <-> isochorismate(2-) in the intracellular. chorismate hydroxymutase (EC 5.4.4.2, 5.4.99.6), no gene assigned.